Path2Models BMID000000140353: Phenylalanine metabolism
Organism: Lactobacillus casei (strain BL23)
6 reactions and 10 genes.
The model assigns no subsystems; reactions are grouped by the KEGG pathway of their KEGG reaction, so a group may be only a fragment of its pathway. Arrows are two-way because the pipeline did not curate directions.

reaction | equation | compartment | EC | gene rule | PMID
MNXR32168_i: L-Phenylalanine:2-oxoglutarate aminotransferase | 2-oxoglutarate + L-phenylalanine <-> keto-phenylpyruvate + L-glutamate | intracellular | 2.6.1.1, 2.6.1.24, 2.6.1.42, 2.6.1.5, 2.6.1.57, 2.6.1.58, 2.6.1.60, 2.6.1.7, 2.6.1.9 | LCABL_16480 or LCABL_16580 or MetaCyc_GCHL_913_MONOMER or MetaCyc_GCHL_2308_MONOMER or MetaCyc_GCHL_1685_MONOMER | -
MNXR7121_i: L-phenylalanine:NAD+ oxidoreductase (deaminating) | H2O + NAD(+) + L-phenylalanine <-> H(+) + NADH(2-) + NH4(+) + keto-phenylpyruvate | intracellular | 1.4.1.20, 1.4.1.9 | LCABL_16480 or LCABL_16580 | -
MNXR353_i: acetaldehyde:NAD+ oxidoreductase (CoA-acetylating) | H(+) + NADH(2-) + acetyl-CoA(4-) <-> CoA + acetaldehyde + NAD(+) | intracellular | 1.2.1.10 | LCABL_08380 or MetaCyc_GCHL_2563_MONOMER | -
MNXR15084_i: Phenylethylalcohol:NAD+ oxidoreductase | H(+) + NADH(2-) + phenylacetaldehyde <-> 2-phenylethanol + NAD(+) | intracellular | 1.1.1.1, 1.1.1.90 | MetaCyc_GCHL_755_MONOMER or MetaCyc_GCHL_822_MONOMER or MetaCyc_GCHL_2373_MONOMER | -
MNXR10200_i: L-Phenylalanine:oxygen oxidoreductase (deaminating) | H2O + dioxygen + L-phenylalanine <-> NH4(+) + keto-phenylpyruvate + hydrogen peroxide | intracellular | 1.4.3.2 | LCABL_16480 or LCABL_16580 | -
MNXR8072_i: L-phenylalanine:pyruvate aminotransferase | pyruvate + L-phenylalanine <-> keto-phenylpyruvate + L-alanine zwitterion | intracellular | 2.6.1.58 | LCABL_16480 or LCABL_16580 | -

Genes: LCABL_08380, MetaCyc_GCHL_2563_MONOMER, LCABL_16480, LCABL_16580, MetaCyc_GCHL_913_MONOMER, MetaCyc_GCHL_2308_MONOMER, MetaCyc_GCHL_1685_MONOMER, MetaCyc_GCHL_755_MONOMER, MetaCyc_GCHL_822_MONOMER, MetaCyc_GCHL_2373_MONOMER